Smeli (uditakankananonononono/mega27-02-virtual-cell): Transport
Organism: Sinorhizobium meliloti 1021
165 reactions and 176 genes.
The model file names no subsystems; reactions are grouped by the subsystem or pathway that their identifiers have in BiGG, VMH, KEGG or MetaCyc, so a group may be only a fragment of its pathway.

1. 2  hydroxymethyl phenol transport inout via proton symport
   2 Hydroxymethyl phenol [extracellular space] + H+ [extracellular space] ⇌ 2 Hydroxymethyl phenol [cytosol] + H+ [cytosol]

2. 2 Phosphoglycolate transport inout via proton symport
   2-Phosphoglycolate [extracellular space] + H+ [extracellular space] ⇌ 2-Phosphoglycolate [cytosol] + H+ [cytosol]

3. 3  AMP transport inout via proton symport
   3 AMP [extracellular space] + H+ [extracellular space] → 3 AMP [cytosol] + H+ [cytosol]

4. 3  CMP transport in via proton symport
   3 CMP [extracellular space] + H+ [extracellular space] → 3 CMP [cytosol] + H+ [cytosol]

5. 3  UMP transport in via proton symport
   3 UMP [extracellular space] + H+ [extracellular space] → 3 UMP [cytosol] + H+ [cytosol]

6. N-Acetyl-D-glucosamine transport via PEP:Pyr PTS
   N-Acetyl-D-glucosamine [extracellular space] + Phosphoenolpyruvate [cytosol] → N-Acetyl-D-glucosamine 6-phosphate [cytosol] + Pyruvate [cytosol]
   Genes: SMc02437 or (SMc02437 and SMc02754)

7. Galactose transport via PTS
   D-Galactose [extracellular space] + Phosphoenolpyruvate [cytosol] ⇌ D-Galactose 6-phosphate [cytosol] + Pyruvate [cytosol]
   Genes: SMc02437

8. N acetyl D mannosamine proton symport
   N-Acetyl-D-mannosamine [extracellular space] + H+ [extracellular space] → N-Acetyl-D-mannosamine [cytosol] + H+ [cytosol]

9. Dipeptide transport via ABC system ala-gln
   Ala-Gln [extracellular space] + ATP [cytosol] + H2O [cytosol] → ADP [cytosol] + Ala-Gln [cytosol] + H+ [cytosol] + Phosphate [cytosol]

10. Dipeptide transport via ABC system ala-gly
   L-alanylglycine [extracellular space] + ATP [cytosol] + H2O [cytosol] → ADP [cytosol] + L-alanylglycine [cytosol] + H+ [cytosol] + Phosphate [cytosol]

11. Dipeptide transport via ABC system ala-his
   Ala-His [extracellular space] + ATP [cytosol] + H2O [cytosol] → ADP [cytosol] + Ala-His [cytosol] + H+ [cytosol] + Phosphate [cytosol]

12. Dipeptide transport via ABC system ala-leu
   Ala-Leu [extracellular space] + ATP [cytosol] + H2O [cytosol] → ADP [cytosol] + Ala-Leu [cytosol] + H+ [cytosol] + Phosphate [cytosol]

13. Dipeptide transport via ABC system ala-thr
   Ala-L-Thr-L [extracellular space] + ATP [cytosol] + H2O [cytosol] → ADP [cytosol] + Ala-L-Thr-L [cytosol] + H+ [cytosol] + Phosphate [cytosol]

14. L-alanine transport via ABC system
   L-Alanine [extracellular space] + ATP [cytosol] + H2O [cytosol] → ADP [cytosol] + L-Alanine [cytosol] + H+ [cytosol] + Phosphate [cytosol]
   Genes: SM_b21138 or SMa2195 or SMc03133 or (SMc01948 and SMc01949 and SMc02356 and SMc02359 and SMc02360)

15. AMP transport inout via proton symport
   AMP [extracellular space] + H+ [extracellular space] → AMP [cytosol] + H+ [cytosol]

16. Arbutin transport via PEPPyr PTS
   Arbutin [extracellular space] + Phosphoenolpyruvate [cytosol] → Arbutin 6-phosphate [cytosol] + Pyruvate [cytosol]
   Genes: SMc02437 or (SMc02437 and SMc02754)

17. L-arabinose transport via ABC system, EC 3.6.3.17
   L-Arabinose [extracellular space] + ATP [cytosol] + H2O [cytosol] → ADP [cytosol] + L-Arabinose [cytosol] + H+ [cytosol] + Phosphate [cytosol]
   Genes: SM_b21652 or (SM_b20634 and SM_b21653 and SM_b21654)

18. L-arabinose transport via proton symport
   L-Arabinose [extracellular space] + H+ [extracellular space] → L-Arabinose [cytosol] + H+ [cytosol]
   Genes: SMc04362

19. Arginineornithine antiporter
   L-Arginine [extracellular space] + L Ornithine [cytosol] ⇌ L-Arginine [cytosol] + L Ornithine [extracellular space]

20. L-ascorbate transport via PEP:Pyr PTS
   L-Ascorbate [extracellular space] + Phosphoenolpyruvate [cytosol] → L-ascorbate-6-phosphate [cytosol] + Pyruvate [cytosol]
   Genes: SMc02437

21. L-aspartate transport via ABC system, EC 3.6.3.21
   L-Aspartate [extracellular space] + ATP [cytosol] + H2O [cytosol] → ADP [cytosol] + L-Aspartate [cytosol] + H+ [cytosol] + Phosphate [cytosol]
   Genes: SM_b21138 or SMa0677 or SMa2195 or SMc03133 or (SM_b20266 and SMc03133)

22. Biotin ABC transporter
   ATP [cytosol] + Biotin [extracellular space] + H2O [cytosol] → ADP [cytosol] + Biotin [cytosol] + H+ [cytosol] + Phosphate [cytosol]
   Genes: SMc00964

23. Butanesulfonate transport via ABC system
   ATP [cytosol] + Butanesulfonate [extracellular space] + H2O [cytosol] → ADP [cytosol] + Butanesulfonate [cytosol] + H+ [cytosol] + Phosphate [cytosol]
   Genes: SMc01823 and SMc02345

24. Calcium transport inout via proton antiporter
   Calcium [cytosol] + H+ [extracellular space] → Calcium [extracellular space] + H+ [cytosol]
   Genes: SMa0675

25. Cadmium transport out via ABC system, EC 3.6.3.3, 3.6.3.46
   ATP [cytosol] + Cadmium [cytosol] + H2O [cytosol] → ADP [cytosol] + Cadmium [extracellular space] + H+ [cytosol] + Phosphate [cytosol]
   Genes: SMa1163

26. Cadminum transport out via antiport
   Cadmium [cytosol] + H+ [extracellular space] + Potassium [extracellular space] → Cadmium [extracellular space] + H+ [cytosol] + Potassium [cytosol]
   Genes: SMc04167

27. Choline transport via ABC system
   ATP [cytosol] + Choline [extracellular space] + H2O [cytosol] → ADP [cytosol] + Choline [cytosol] + H+ [cytosol] + Phosphate [cytosol]
   Genes: SMc01823

28. Choline sulfate transport in via ABC system
   ATP [cytosol] + Choline sulfate [extracellular space] + H2O [cytosol] → ADP [cytosol] + Choline sulfate [cytosol] + H+ [cytosol] + Phosphate [cytosol]
   Genes: SMc01823

29. MNXR1163
   ATP [cytosol] + Chsterol c [extracellular space] + H2O [cytosol] → ADP [cytosol] + Chsterol c [cytosol] + H+ [cytosol] + Phosphate [cytosol]

30. CMP transport inout via proton symport
   CMP [extracellular space] + H+ [extracellular space] → CMP [cytosol] + H+ [cytosol]

31. Cobalt transport via ABC system
   ATP [cytosol] + Co2+ [extracellular space] + H2O [cytosol] → ADP [cytosol] + Co2+ [cytosol] + H+ [cytosol] + Phosphate [cytosol]
   Genes: SMc00962 or SMc04454

32. L-carnitine transport via ABC system
   ATP [cytosol] + L-Carnitine [extracellular space] + H2O [cytosol] → ADP [cytosol] + L-Carnitine [cytosol] + H+ [cytosol] + Phosphate [cytosol]
   Genes: SMc01823

33. Chromate transport out via proton antiport
   Chromate [cytosol] + H+ [extracellular space] → Chromate [extracellular space] + H+ [cytosol]

34. Crotonobetaine transport in via ABC system
   ATP [cytosol] + Crotonobetaine [extracellular space] + H2O [cytosol] → ADP [cytosol] + Crotonobetaine [cytosol] + H+ [cytosol] + Phosphate [cytosol]
   Genes: SMc01823

35. L-cysteine transport via ABC system, EC 3.6.3.21
   ATP [cytosol] + L-Cysteine [extracellular space] + H2O [cytosol] → ADP [cytosol] + L-Cysteine [cytosol] + H+ [cytosol] + Phosphate [cytosol]
   Genes: SM_b21138 or SMa2195 or SMc03133 or (SM_b21138 and SMc03133 and SMc03891)

36. Major Facilitator(MFS) TCDB:2.A.1.14.6
   Chloride [extracellular space] ⇌ Chloride [cytosol]
   Genes: SMa1086

37. D-alanine transport via proton symport
   D-Alanine [extracellular space] + H+ [extracellular space] → D-Alanine [cytosol] + H+ [cytosol]
   Genes: SMc04263

38. Dextrin transport in via proton symport
   Dextrin [extracellular space] + H+ [extracellular space] → Dextrin [cytosol] + H+ [cytosol]

39. Dipeptide transport via ABC system  ala asp
   Ala L asp L [extracellular space] + ATP [cytosol] + H2O [cytosol] → ADP [cytosol] + Ala L asp L [cytosol] + H+ [cytosol] + Phosphate [cytosol]
   Genes: SM_b20143 and SMa1371 and SMc02025 and SMc04035

40. Dipeptide transport via ABC system  gly glu
   ATP [cytosol] + Gly glu L [extracellular space] + H2O [cytosol] → ADP [cytosol] + Gly glu L [cytosol] + H+ [cytosol] + Phosphate [cytosol]
   Genes: SM_b20143 and SMa1371 and SMc02025 and SMc04035

41. Dipeptide transport via ABC system  met ala
   ATP [cytosol] + H2O [cytosol] + Met L ala L C8H16N2O3S [extracellular space] → ADP [cytosol] + H+ [cytosol] + Met L ala L C8H16N2O3S [cytosol] + Phosphate [cytosol]
   Genes: SM_b20143 and SMa1371 and SMc02025 and SMc04035

42. Dipeptide transport via ABC system  gly asp
   ATP [cytosol] + Gly asp L [extracellular space] + H2O [cytosol] → ADP [cytosol] + Gly asp L [cytosol] + H+ [cytosol] + Phosphate [cytosol]
   Genes: SM_b20143 and SMa1371 and SMc02025 and SMc04035

43. Dipeptide transport via ABC system  gly pro L
   ATP [cytosol] + Gly pro L C7H12N2O3 [extracellular space] + H2O [cytosol] → ADP [cytosol] + Gly pro L C7H12N2O3 [cytosol] + H+ [cytosol] + Phosphate [cytosol]
   Genes: SM_b20143 and SMa1371 and SMc02025 and SMc04035

44. Dipeptide transport via ABC system  cgly
   ATP [cytosol] + Cys Gly [extracellular space] + H2O [cytosol] → ADP [cytosol] + Cys Gly [cytosol] + H+ [cytosol] + Phosphate [cytosol]
   Genes: SM_b20143 and SMa1371 and SMc02025 and SMc04035

45. Dipeptide transport via ABC system  ala glu
   Ala L glu L [extracellular space] + ATP [cytosol] + H2O [cytosol] → ADP [cytosol] + Ala L glu L [cytosol] + H+ [cytosol] + Phosphate [cytosol]
   Genes: SM_b20143 and SMa1371 and SMc02025 and SMc04035

46. Dipeptide transport via ABC system  gly asn
   ATP [cytosol] + Gly asn L [extracellular space] + H2O [cytosol] → ADP [cytosol] + Gly asn L [cytosol] + H+ [cytosol] + Phosphate [cytosol]
   Genes: SM_b20143 and SMa1371 and SMc02025 and SMc04035

47. Ethanolamine transport inout via proton symport
   Ethanolamine [extracellular space] + H+ [extracellular space] → Ethanolamine [cytosol] + H+ [cytosol]
   Genes: SMc02616

48. Ethanesulfonate transport via ABC system
   ATP [cytosol] + Ethanesulfonate [extracellular space] + H2O [cytosol] → ADP [cytosol] + Ethanesulfonate [cytosol] + H+ [cytosol] + Phosphate [cytosol]
   Genes: SMc01823 and SMc02345

49. Iron (II) transport via ABC system
   ATP [cytosol] + Fe2+ [extracellular space] + H2O [cytosol] → ADP [cytosol] + Fe2+ [cytosol] + H+ [cytosol] + Phosphate [cytosol]
   Genes: SM_b20995

50. Iron (III) transport via ABC system, EC 3.6.3.30
   ATP [cytosol] + Iron (Fe3+) [extracellular space] + H2O [cytosol] → ADP [cytosol] + Iron (Fe3+) [cytosol] + H+ [cytosol] + Phosphate [cytosol]
   Genes: SM_b21541 or SMc01510

51. Iron  III  dicitrate transport via ABC system
   ATP [cytosol] + 2 Citrate [extracellular space] + Iron (Fe3+) [extracellular space] + H2O [cytosol] → ADP [cytosol] + 2 Citrate [cytosol] + Iron (Fe3+) [cytosol] + H+ [cytosol] + Phosphate [cytosol]
   Genes: SM_b21429 or SM_b21430 or (SM_b21429 and SM_b21430) or (SMa1742 and SMa1745)

52. D-fructose transport via PEP:Pyr PTS
   D-Fructose [extracellular space] + Phosphoenolpyruvate [cytosol] → D-Fructose 1-phosphate [cytosol] + Pyruvate [cytosol]
   Genes: SMc02753 or (SMc01141 and SMc02437) or (SMc02437 and SMc02754) or (SMc01141 and SMc02437 and SMc02754)

53. D-galactonate transport via proton symport, reversible
   D-Galactonate [extracellular space] + H+ [extracellular space] → D-Galactonate [cytosol] + H+ [cytosol]

54. Galactomannan transport via ABC system
   ATP [cytosol] + Galactomannan(n=4 repeat units mannose, alpha-1,4 man) [extracellular space] + H2O [cytosol] → ADP [cytosol] + Galactomannan(n=4 repeat units mannose, alpha-1,4 man) [cytosol] + H+ [cytosol] + Phosphate [cytosol]
   Genes: SMa1371 and SMa2079 and SMc03272

55. Galactomannan transport via ABC system
   ATP [cytosol] + Galactomannan(n=6 repeat units mannose, alpha-1,4 man) [extracellular space] + H2O [cytosol] → ADP [cytosol] + Galactomannan(n=6 repeat units mannose, alpha-1,4 man) [cytosol] + H+ [cytosol] + Phosphate [cytosol]
   Genes: SMa1371 and SMa2079 and SMc03272

56. Galactitol transport via PEP:Pyr PTS
   Galactitol [extracellular space] + Phosphoenolpyruvate [cytosol] → Galactitol 1-phosphate [cytosol] + Pyruvate [cytosol]
   Genes: SMc02437 or (SMc02437 and SMc02754)

57. D-galactose transport via ABC system, EC 3.6.3.17
   ATP [cytosol] + D-Galactose [extracellular space] + H2O [cytosol] → ADP [cytosol] + D-Galactose [cytosol] + H+ [cytosol] + Phosphate [cytosol]
   Genes: SM_b20658 and SM_b21595

58. D galactose transport in via proton symport
   D-Galactose [extracellular space] + H+ [extracellular space] → D-Galactose [cytosol] + H+ [cytosol]
   Genes: SMc04362

59. D-glucosamine transport via PEP:Pyr PTS
   D-Glucosamine [extracellular space] + Phosphoenolpyruvate [cytosol] → D-Glucosamine 6-phosphate [cytosol] + Pyruvate [cytosol]
   Genes: SMc02437 or (SMc02437 and SMc02754)

60. Glucomannan transport via ABC system
   ATP [cytosol] + Glucomannan (n=4 repeat units, glc beta-1,4 man) [extracellular space] + H2O [cytosol] → ADP [cytosol] + Glucomannan (n=4 repeat units, glc beta-1,4 man) [cytosol] + H+ [cytosol] + Phosphate [cytosol]
   Genes: SMa1371 and SMa2079 and SMc03272

61. Glucomannan transport via ABC system
   ATP [cytosol] + Glucomannan (n=6 repeat units, glc beta-1,4 man) [extracellular space] + H2O [cytosol] → ADP [cytosol] + Glucomannan (n=6 repeat units, glc beta-1,4 man) [cytosol] + H+ [cytosol] + Phosphate [cytosol]
   Genes: SMa1371 and SMa2079 and SMc03272

62. D-glucose transport via ABC system, EC 3.6.3.17
   ATP [cytosol] + D-Glucose [extracellular space] + H2O [cytosol] → ADP [cytosol] + D-Glucose [cytosol] + H+ [cytosol] + Phosphate [cytosol]
   Genes: (SM_b20633 and SMc02871) or (SM_b20658 and SM_b21595) or (SM_b20233 and SM_b20419 and SM_b20971 and SM_b21653) or (SM_b20325 and SM_b21458 and SM_b21459 and SMc01980)

63. D-glucose transport via PEP:Pyr PTS
   D-Glucose [extracellular space] + Phosphoenolpyruvate [cytosol] → D-Glucose 6-phosphate [cytosol] + Pyruvate [cytosol]
   Genes: SMc02437 or (SMc02437 and SMc02754)

64. L-glutamine transport via ABC system, EC 3.6.3.21
   ATP [cytosol] + L-Glutamine [extracellular space] + H2O [cytosol] → ADP [cytosol] + L-Glutamine [cytosol] + H+ [cytosol] + Phosphate [cytosol]
   Genes: SM_b21138 or SM_b21270 or SMa2195 or SMc00717 or SMc03133 or (SMa0508 and SMc03865) or (SM_b21135 and SM_b21137 and SMa2195) or (SMc03891 and SMc03893 and SMc03894)

65. L-glutamate transport via ABC system, EC 3.6.3.21
   ATP [cytosol] + L-Glutamate [extracellular space] + H2O [cytosol] → ADP [cytosol] + L-Glutamate [cytosol] + H+ [cytosol] + Phosphate [cytosol]
   Genes: SM_b21138 or SMa0677 or SMa2195 or SMc03133 or (SM_b20266 and SMc03133)

66. Glycine betaine transport via ABC system
   ATP [cytosol] + Glycine betaine [extracellular space] + H2O [cytosol] → ADP [cytosol] + Glycine betaine [cytosol] + H+ [cytosol] + Phosphate [cytosol]
   Genes: SMc01823 or (SMc00670 and SMc00671)

67. Sn-Glycerol 3-phosphate transport via ABC system, EC 3.6.3.20
   ATP [cytosol] + Glycerol 3-phosphate [extracellular space] + H2O [cytosol] → ADP [cytosol] + Glycerol 3-phosphate [cytosol] + H+ [cytosol] + Phosphate [cytosol]
   Genes: (SM_b20232 and SM_b21595) or (SM_b20235 and SM_b20634 and SMa2307 and SMc02473)

68. Gly-Cys ABC transporters
   ATP [cytosol] + Gly-Cys [extracellular space] + H2O [cytosol] → ADP [cytosol] + Gly-Cys [cytosol] + Phosphate [cytosol]

69. Dipeptide transport via ABC system gly-gln
   ATP [cytosol] + Gly-Gln [extracellular space] + H2O [cytosol] → ADP [cytosol] + Gly-Gln [cytosol] + H+ [cytosol] + Phosphate [cytosol]

70. Gly-Leu ABC transporters
   ATP [cytosol] + Gly-Leu [extracellular space] + H2O [cytosol] → ADP [cytosol] + Gly-Leu [cytosol] + Phosphate [cytosol]

71. Dipeptide transport via ABC system gly-met
   ATP [cytosol] + Gly-Met [extracellular space] + H2O [cytosol] → ADP [cytosol] + Gly-Met [cytosol] + H+ [cytosol] + Phosphate [cytosol]

72. Gly-Phe ABC transporters
   ATP [cytosol] + Gly-Phe [extracellular space] + H2O [cytosol] → ADP [cytosol] + Gly-Phe [cytosol] + Phosphate [cytosol]

73. Gly-Try ABC transporters
   ATP [cytosol] + Gly-Tyr [extracellular space] + H2O [cytosol] → ADP [cytosol] + Gly-Tyr [cytosol] + Phosphate [cytosol]

74. Glycine transport via ABC system
   ATP [cytosol] + Glycine [periplasm] + H2O [cytosol] → ADP [cytosol] + Glycine [cytosol] + H+ [cytosol] + Phosphate [cytosol]
   Genes: (SMa1514 and SMc03120) or (SMc02118 and SMc02119 and SMc02120 and SMc02121)

75. Glutathione transport
   ATP [cytosol] + Reduced glutathione [extracellular space] + H2O [cytosol] → ADP [cytosol] + Reduced glutathione [cytosol] + H+ [cytosol] + Phosphate [cytosol]
   Genes: SMa1434 or (SM_b20266 and SMc03133) or (SM_b21138 and SMc03133) or (SMa1434 and SMc02028) or (SMa1434 and SMc03128)

76. Heme transport via ABC system, EC 3.6.3.41
   ATP [cytosol] + H2O [cytosol] + Protoheme [extracellular space] → ADP [cytosol] + H+ [cytosol] + Protoheme [cytosol] + Phosphate [cytosol]
   Genes: SMc03847

77. Hexanesulfonate transport via ABC system
   ATP [cytosol] + H2O [cytosol] + Hexanesulfonate [extracellular space] → ADP [cytosol] + H+ [cytosol] + Hexanesulfonate [cytosol] + Phosphate [cytosol]
   Genes: SMc01823 and SMc02345

78. L-histidine transport via ABC system, EC 3.6.3.21
   ATP [cytosol] + H2O [cytosol] + L-Histidine [extracellular space] → ADP [cytosol] + H+ [cytosol] + L-Histidine [cytosol] + Phosphate [cytosol]
   Genes: SM_b21138 or SMa2195 or SMc02258 or SMc02259 or SMc02260 or SMc03133

79. Ydroxyphenylacetate transport in via proton symporter
   4-Hydroxyphenylacetate [extracellular space] + H+ [extracellular space] → 4-Hydroxyphenylacetate [cytosol] + H+ [cytosol]

80. Hydroquinone transport inout via proton symport
   H+ [extracellular space] + Hydroquinone [extracellular space] ⇌ H+ [cytosol] + Hydroquinone [cytosol]

81. L-isoleucine transport via ABC system
   ATP [cytosol] + H2O [cytosol] + L-Isoleucine [extracellular space] → ADP [cytosol] + H+ [cytosol] + L-Isoleucine [cytosol] + Phosphate [cytosol]
   Genes: SM_b21138 or SMa2195 or SMc03133 or (SMc01948 and SMc01949 and SMc02356 and SMc02359 and SMc02360)

82. L isoleucine reversible transport via proton symport
   H+ [extracellular space] + L-Isoleucine [extracellular space] → H+ [cytosol] + L-Isoleucine [cytosol]
   Genes: SMc00559

83. Inositol transport in via ABC transport
   ATP [cytosol] + H2O [cytosol] + Myo-Inositol [extracellular space] → ADP [cytosol] + H+ [cytosol] + Myo-Inositol [cytosol] + Phosphate [cytosol]
   Genes: SMa0711 and SMa1344

84. Isethionate transport via ABC system
   ATP [cytosol] + H2O [cytosol] + Isethionate [extracellular space] → ADP [cytosol] + H+ [cytosol] + Isethionate [cytosol] + Phosphate [cytosol]
   Genes: SMc01823 and SMc02345

85. Potassium ABC transporter, EC 3.6.3.10, 3.6.3.12
   ATP [cytosol] + H2O [cytosol] + Potassium [extracellular space] → ADP [cytosol] + H+ [cytosol] + Potassium [cytosol] + Phosphate [cytosol]
   Genes: SMa2331 and SMa2333

86. Lactose transport via ABC system (import)
   ATP [cytosol] + H2O [cytosol] + Lactose [extracellular space] → ADP [cytosol] + H+ [cytosol] + Lactose [cytosol] + Phosphate [cytosol]
   Genes: (SM_b20633 and SMc02871) or (SM_b20538 and SMc04136 and SMc04137)

87. Cysteate transport via ABC system
   L-Cysteate [extracellular space] + ATP [cytosol] + H2O [cytosol] → L-Cysteate [cytosol] + ADP [cytosol] + H+ [cytosol] + Phosphate [cytosol]
   Genes: SMc01823 and SMc02345

88. L-leucine transport via ABC system
   ATP [cytosol] + H2O [cytosol] + L-Leucine [extracellular space] → ADP [cytosol] + H+ [cytosol] + L-Leucine [cytosol] + Phosphate [cytosol]
   Genes: SM_b21138 or SMa2195 or SMc03133 or (SMc01948 and SMc01949 and SMc02356 and SMc02359 and SMc02360)

89. L leucine reversible transport via proton symport
   H+ [extracellular space] + L-Leucine [extracellular space] → H+ [cytosol] + L-Leucine [cytosol]
   Genes: SMc00559 or SMc04147

90. L lysine transport out via proton antiport reversible
   H+ [extracellular space] + L-Lysine [cytosol] → H+ [cytosol] + L-Lysine [extracellular space]
   Genes: SMc03827

91. MALTHPabc
   ATP [cytosol] + H2O [cytosol] + Maltoheptaose [extracellular space] → ADP [cytosol] + H+ [cytosol] + Maltoheptaose [cytosol] + Phosphate [cytosol]
   Genes: SM_b21458 and SM_b21459 and SMc01980

92. Maltohexaose transport via ABC system
   ATP [cytosol] + H2O [cytosol] + Maltohexaose [extracellular space] → ADP [cytosol] + H+ [cytosol] + Maltohexaose [cytosol] + Phosphate [cytosol]
   Genes: SM_b21106 and SM_b21149 and SMc01979

93. Maltotriose transport via ABC system, EC 3.6.3
   ATP [cytosol] + H2O [cytosol] + Maltotriose [extracellular space] → ADP [cytosol] + H+ [cytosol] + Maltotriose [cytosol] + Phosphate [cytosol]
   Genes: SM_b21595 or (SM_b20658 and SM_b21595) or (SM_b21106 and SM_b21149 and SMc01979)

94. Maltose transport via ABC system, EC 3.6.3.19
   ATP [cytosol] + H2O [cytosol] + Maltose [extracellular space] → ADP [cytosol] + H+ [cytosol] + Maltose [cytosol] + Phosphate [cytosol]
   Genes: SM_b21106 or SM_b21595 or (SM_b20633 and SMc02871) or (SM_b20658 and SM_b21595) or (SM_b21149 and SMc01979) or (SMc02472 and SMc02871) or (SM_b20634 and SM_b20658 and SM_b21149) or (SM_b20658 and SM_b21149 and SM_b21652) or (SM_b20233 and SM_b20419 and SM_b20971 and SM_b21653) or (SM_b20325 and SM_b21458 and SM_b21459 and SMc01980)

95. Maltose transport via PEP:Pyr PTS
   Maltose [extracellular space] + Phosphoenolpyruvate [cytosol] → Maltose 6'-phosphate [cytosol] + Pyruvate [cytosol]
   Genes: SMc02437 or (SMc02437 and SMc02754)

96. Mannotetraose transport via ABC transporter
   ATP [cytosol] + H2O [cytosol] + Mannotetraose [extracellular space] → ADP [cytosol] + H+ [cytosol] + Mannotetraose [cytosol] + Phosphate [cytosol]

97. D-mannose transport via PEP:Pyr PTS
   D-Mannose [extracellular space] + Phosphoenolpyruvate [cytosol] → D-Mannose 6-phosphate [cytosol] + Pyruvate [cytosol]
   Genes: SMc01141 or SMc02437 or SMc02753 or (SMc02437 and SMc02754)

98. Melibiose transport via ABC system (import)
   ATP [cytosol] + H2O [cytosol] + Melibiose [extracellular space] → ADP [cytosol] + H+ [cytosol] + Melibiose [cytosol] + Phosphate [cytosol]
   Genes: SM_b20658 and SM_b21595

99. D-methionine transport via ABC system
   ATP [cytosol] + H2O [cytosol] + D-Methionine [extracellular space] → ADP [cytosol] + H+ [cytosol] + D-Methionine [cytosol] + Phosphate [cytosol]
   Genes: SMc03158 or SMc03159 or (SMc00717 and SMc03157)

100. L-Methionine S-oxide transport via ABC system
   ATP [cytosol] + H2O [cytosol] + L-Methionine Sulfoxide [extracellular space] → ADP [cytosol] + H+ [cytosol] + L-Methionine Sulfoxide [cytosol] + Phosphate [cytosol]

101. L-Methionine R-oxide transport via ABC system
   ATP [cytosol] + H2O [cytosol] + L-methionine-R-sulfoxide [extracellular space] → ADP [cytosol] + H+ [cytosol] + L-methionine-R-sulfoxide [cytosol] + Phosphate [cytosol]

102. L methionine R oxide transport via ABC system
   ATP [cytosol] + H2O [cytosol] + L methionine R oxide [extracellular space] → ADP [cytosol] + H+ [cytosol] + L methionine R oxide [cytosol] + Phosphate [cytosol]
   Genes: SMc03159

103. L methionine S oxide transport via ABC system
   ATP [cytosol] + H2O [cytosol] + L Methionine S oxide [extracellular space] → ADP [cytosol] + H+ [cytosol] + L Methionine S oxide [cytosol] + Phosphate [cytosol]
   Genes: SMc03159

104. L-methionine transport via ABC system
   ATP [cytosol] + H2O [cytosol] + L-Methionine [extracellular space] → ADP [cytosol] + H+ [cytosol] + L-Methionine [cytosol] + Phosphate [cytosol]
   Genes: SM_b21138 or SMa2195 or SMc03133 or SMc03158 or SMc03159

105. Magnesium transport in/out via permease (no H+)
   Magnesium [cytosol] ⇌ Magnesium [extracellular space]
   Genes: SMc00799

106. Mannitol transport via PEP:Pyr PTS
   D-Mannitol [extracellular space] + Phosphoenolpyruvate [cytosol] → D-Mannitol 1-phosphate [cytosol] + Pyruvate [cytosol]
   Genes: SMc02437 or (SMc02437 and SMc02754)

107. Manganese transport via ABC system, EC 3.6.3.35
   ATP [cytosol] + H2O [cytosol] + Manganese [extracellular space] → ADP [cytosol] + H+ [cytosol] + Manganese [cytosol] + Phosphate [cytosol]
   Genes: SMc01235

108. Manganese transport in via proton symport
   H+ [extracellular space] + Manganese [extracellular space] → H+ [cytosol] + Manganese [cytosol]
   Genes: SMa1115

109. Methanesulfonate transport via ABC system
   ATP [cytosol] + H2O [cytosol] + Methanesulfonate [extracellular space] → ADP [cytosol] + H+ [cytosol] + Methanesulfonate [cytosol] + Phosphate [cytosol]
   Genes: SMc01823 and SMc02345

110. Sodium proton antiporter (H:NA is 2)
   2 H+ [extracellular space] + Sodium [cytosol] → 2 H+ [cytosol] + Sodium [extracellular space]
   Genes: SMc00051 and SMc00055 and SMc00057

111. Nickel transport via ABC system, EC 3.6.3.24
   ATP [cytosol] + H2O [cytosol] + Nickel [extracellular space] → ADP [cytosol] + H+ [cytosol] + Nickel [cytosol] + Phosphate [cytosol]
   Genes: SMa1365 and SMa1649 and SMa2085 and SMc02417

112. Phosphate transport via ABC system, EC 3.6.3.27
   ATP [cytosol] + H2O [cytosol] + Phosphate [extracellular space] → ADP [cytosol] + H+ [cytosol] + 2 Phosphate [cytosol]
   Genes: SMc02142 or (SMc02142 and SMc02143 and SMc02144 and SMc02146)

113. Diphosphate transport in via ABC system
   ATP [cytosol] + H2O [cytosol] + Diphosphate [extracellular space] → ADP [cytosol] + H+ [cytosol] + Phosphate [cytosol] + Diphosphate [cytosol]
   Genes: SMc02142

114. Tripeptide Opp3 transport
   ATP [cytosol] + H2O [cytosol] + Proline-histidine-glutamine tripeptide [extracellular space] → ADP [cytosol] + H+ [cytosol] + Phosphate [cytosol] + Proline-histidine-glutamine tripeptide [cytosol]
   Genes: SM_b20479 and SMa1371

115. L-proline transport via ABC system
   ATP [cytosol] + H2O [cytosol] + L-Proline [extracellular space] → ADP [cytosol] + H+ [cytosol] + Phosphate [cytosol] + L-Proline [cytosol]
   Genes: SM_b21138 or SMa2195 or SMc03133 or (SMc00670 and SMc00671)

116. Putrescine transport via ABC system, EC 3.6.3.31
   ATP [cytosol] + H2O [cytosol] + Putrescine [extracellular space] → ADP [cytosol] + H+ [cytosol] + Phosphate [cytosol] + Putrescine [cytosol]
   Genes: SM_b20281 or SMa0803 or SMa1754 or SMc00771 or SMc01608 or SMc01653 or (SM_b20281 and SMa0394) or (SMc01632 and SMc01965) or (SM_b20281 and SM_b20282 and SMc01633) or (SM_b20281 and SMc01632 and SMc01633 and SMc02588)

117. L-rhamnose transport (ATP-dependent)
   ATP [cytosol] + H2O [cytosol] + L-Rhamnose [extracellular space] → ADP [cytosol] + H+ [cytosol] + Phosphate [cytosol] + L-Rhamnose [cytosol]
   Genes: SM_b21261 and SM_b21262 and SM_b21263 and SMa2079 and SMc02423

118. Salicin transport via PEP:Pyr PTS
   Phosphoenolpyruvate [cytosol] + Salicin [extracellular space] → Pyruvate [cytosol] + Salicin 6-phosphate [cytosol]
   Genes: SMc02437 or (SMc02437 and SMc02754)

119. Tripeptide transport
   ATP [cytosol] + H2O [cytosol] + Serine-glutamine-glycine tripeptide [extracellular space] → ADP [cytosol] + H+ [cytosol] + Phosphate [cytosol] + Serine-glutamine-glycine tripeptide [cytosol]
   Genes: SM_b20479 and SMa1371

120. L-serine transport via ABC system (periplasm)
   ATP [cytosol] + H2O [cytosol] + L-Serine [periplasm] → ADP [cytosol] + H+ [cytosol] + Phosphate [cytosol] + L-Serine [cytosol]
   Genes: SMa1514 and SMc03120

121. SKMt2
   H+ [extracellular space] + Shikimate [extracellular space] → H+ [cytosol] + Shikimate [cytosol]
   Genes: SMc01869

122. Siderophore Mediated Iron Acquisition: Staphyloferrin A transport via ABC
   ATP [cytosol] + H2O [cytosol] + Iron bound extracellular staphyloferrin B [extracellular space] → ADP [cytosol] + Fe2+ [cytosol] + H+ [cytosol] + Phosphate [cytosol] + Staphyloferrin B [cytosol]

123. STFRNBt
   Staphyloferrin B [cytosol] → Staphyloferrin B [extracellular space]
   Genes: SMc03987

124. Sulfate transport in via proton symport
   H+ [extracellular space] + Sulfate [extracellular space] → H+ [cytosol] + Sulfate [cytosol]
   Genes: SM_b20070 or SM_b20260 or SMc00476

125. Spermidine transport via ABC system, EC 3.6.3.31
   ATP [cytosol] + H2O [cytosol] + Spermidine [extracellular space] → ADP [cytosol] + H+ [cytosol] + Phosphate [cytosol] + Spermidine [cytosol]
   Genes: SM_b20281 or SMc02588 or (SM_b20281 and SMa0394) or (SMc01632 and SMc01965) or (SM_b20281 and SM_b20282 and SMc01633)

126. STFRNAt
   Staphyloferrin A [cytosol] → Staphyloferrin A [extracellular space]
   Genes: SMa1814

127. Sucrose ABC transporter (periplasm)
   ATP [cytosol] + H2O [cytosol] + Sucrose [periplasm] → ADP [cytosol] + H+ [cytosol] + Phosphate [cytosol] + Sucrose [cytosol]
   Genes: SM_b20661 and SMc03061 and SMc03062 and SMc03063

128. Sucrose transport via PEP:Pyr PTS
   Phosphoenolpyruvate [cytosol] + Sucrose [extracellular space] → Pyruvate [cytosol] + Sucrose 6-phosphate [cytosol]
   Genes: SMc02437 or (SMc02437 and SMc02754)

129. Sulfoacetate transport via ABC system
   ATP [cytosol] + H2O [cytosol] + Sulfoacetate [extracellular space] → ADP [cytosol] + H+ [cytosol] + Phosphate [cytosol] + Sulfoacetate [cytosol]
   Genes: SMc01823 and SMc02345

130. Sulfate transport via ABC system, EC 3.6.3.25
   ATP [cytosol] + H2O [cytosol] + Sulfate [extracellular space] → ADP [cytosol] + H+ [cytosol] + Phosphate [cytosol] + Sulfate [cytosol]
   Genes: SM_b21130 or SM_b21541 or SMc02587 or (SMc01607 and SMc01965) or (SM_b21130 and SM_b21131 and SM_b21132 and SM_b21133)

131. Tartrate/succinate antiporter
   Succinate [cytosol] + L-tartrate [extracellular space] ⇌ Succinate [extracellular space] + L-tartrate [cytosol]

132. Taurine transport via ABC system, EC 3.6.3.36
   ATP [cytosol] + H2O [cytosol] + Taurine [extracellular space] → ADP [cytosol] + H+ [cytosol] + Phosphate [cytosol] + Taurine [cytosol]
   Genes: SM_b21527 or SMc02346 or (SM_b20183 and SMc02345) or (SMc01823 and SMc02345)

133. Thymidine transport in via proton symport
   H+ [extracellular space] + Thymidine [extracellular space] → H+ [cytosol] + Thymidine [cytosol]

134. Thymine transport inout via proton symport
   H+ [extracellular space] + Thymine [extracellular space] → H+ [cytosol] + Thymine [cytosol]

135. Trehalose  transport via ABC system
   ATP [cytosol] + H2O [cytosol] + Trehalose [extracellular space] → ADP [cytosol] + H+ [cytosol] + Phosphate [cytosol] + Trehalose [cytosol]
   Genes: SM_b21595 or (SM_b21458 and SM_b21459 and SMc01980)

136. Trehalose transport via PEP:Pyr PTS, EC 2.7.1.69
   Phosphoenolpyruvate [cytosol] + Trehalose [extracellular space] → Pyruvate [cytosol] + Alpha,alpha'-Trehalose 6-phosphate [cytosol]
   Genes: SMc02437 or (SMc02437 and SMc02754)

137. Thiosulfate permease
   H+ [extracellular space] + Thiosulfate [extracellular space] → H+ [cytosol] + Thiosulfate [cytosol]
   Genes: SM_b21550

138. Thiosulfate transport via ABC system, EC 3.6.3.25
   ATP [cytosol] + H2O [cytosol] + Thiosulfate [extracellular space] → ADP [cytosol] + H+ [cytosol] + Phosphate [cytosol] + Thiosulfate [cytosol]
   Genes: SMc02587 or (SMc01607 and SMc01965)

139. Urate permease
   H+ [extracellular space] + Urate [extracellular space] → H+ [cytosol] + Urate [cytosol]
   Genes: SM_b20289

140. Uracil transport in via proton symport
   H+ [extracellular space] + Uracil [extracellular space] → H+ [cytosol] + Uracil [cytosol]
   Genes: SM_b20289 or SMc00922

141. L-valine transport via ABC system
   ATP [cytosol] + H2O [cytosol] + L-Valine [extracellular space] → ADP [cytosol] + H+ [cytosol] + Phosphate [cytosol] + L-Valine [cytosol]
   Genes: SM_b21138 or SMa2195 or SMc03133 or (SMc01948 and SMc01949 and SMc02356 and SMc02359 and SMc02360)

142. L valine reversible transport via proton symport
   H+ [extracellular space] + L-Valine [extracellular space] → H+ [cytosol] + L-Valine [cytosol]
   Genes: SMc00559 or SMc04147

143. Xanthine transport in via proton symport
   H+ [extracellular space] + Xanthine [extracellular space] → H+ [cytosol] + Xanthine [cytosol]
   Genes: SM_b20289

144. D-xylose transport via ABC system
   ATP [cytosol] + H2O [cytosol] + D-Xylose [extracellular space] → ADP [cytosol] + H+ [cytosol] + Phosphate [cytosol] + D-Xylose [cytosol]
   Genes: (SM_b20352 and SM_b20718 and SMc03813) or (SM_b21261 and SM_b21262 and SM_b21263 and SMa1370 and SMc02423)

145. D-xylose transport in via proton symport
   H+ [extracellular space] + D-Xylose [extracellular space] → H+ [cytosol] + D-Xylose [cytosol]
   Genes: SMc04362

146. Zinc transport out via antiport
   H+ [extracellular space] + Potassium [extracellular space] + Zinc [cytosol] → H+ [cytosol] + Potassium [cytosol] + Zinc [extracellular space]
   Genes: SMc04167

147. Acetoin transport via ABC system
   R Acetoin [extracellular space] + ATP [cytosol] + H2O [cytosol] → R Acetoin [cytosol] + ADP [cytosol] + H+ [cytosol] + Phosphate [cytosol]
   Genes: SMa1120 or (SM_b20369 and SM_b20370)

148. Acetoin efflux  via ABC system
   R Acetoin [cytosol] + ATP [cytosol] + H2O [cytosol] → R Acetoin [extracellular space] + ADP [cytosol] + H+ [cytosol] + Phosphate [cytosol]
   Genes: SM_b20369 and SM_b20370

149. Copper transport via ABC system, EC 3.6.3.4
   ATP [cytosol] + Copper [extracellular space] + H2O [cytosol] → ADP [cytosol] + Copper [cytosol] + H+ [cytosol] + Phosphate [cytosol]
   Genes: SMa0621 or SMa1087 or SMa1209

150. Copper export via ATPase, EC 3.6.3.4
   ATP [cytosol] + Copper [cytosol] + H2O [cytosol] → ADP [cytosol] + Copper [extracellular space] + H+ [cytosol] + Phosphate [cytosol]
   Genes: SMa0621 or SMa1198 or SMa1209 or (SMa1009 and SMa1209)

151. Molybdate transport via ABC system, EC 3.6.3.29
   ATP [cytosol] + H2O [cytosol] + Molybdate [extracellular space] → ADP [cytosol] + H+ [cytosol] + Molybdate [cytosol] + Phosphate [cytosol]
   Genes: SMc02587 or SMc03198

152. T06232b, EC 3.6.3.29
   ATP [cytosol] + H2O [cytosol] + Molybdate [cytosol] → ADP [cytosol] + H+ [cytosol] + Molybdate [extracellular space] + Phosphate [cytosol]
   Genes: SMc02587

153. D-ribose transport via ABC system, EC 3.6.3.17
   ATP [cytosol] + H2O [cytosol] + D-Ribose [extracellular space] → ADP [cytosol] + H+ [cytosol] + Phosphate [cytosol] + D-Ribose [cytosol]
   Genes: (SM_b20317 and SM_b20714) or (SM_b20633 and SMc02871) or (SM_b20352 and SM_b20713 and SM_b20856) or (SM_b20713 and SMc02031 and SMc02033) or (SM_b20713 and SMc02031 and SMc02338) or (SM_b20854 and SM_b21376 and SM_b21377) or (SM_b20233 and SM_b20419 and SM_b20971 and SM_b21653) or (SM_b20325 and SM_b21458 and SM_b21459 and SMc01980) or (SM_b20352 and SM_b20713 and SM_b20856 and SMc02173)

154. D ribose transport out via ABC system
   ATP [cytosol] + H2O [cytosol] + D-Ribose [cytosol] → ADP [cytosol] + H+ [cytosol] + Phosphate [cytosol] + D-Ribose [extracellular space]
   Genes: SM_b20352 and SM_b20713 and SM_b20856

Boundary reactions, extracellular space, both ways: Guanosine 3 phosphate; 1-deoxy-D-xylulose; 3-[(3aS,4S,5R,7aS)-5-hydroxy-7a-methyl-1-oxo-octahydro-1H-indene-4-carboxylate.

Boundary reactions, cytosol, both ways: Arsenite; R R 2 3 Butanediol; Benzaldehyde; Indole 3 acetaldehyde; Phenylethyl alcohol.

Boundary reactions, extracellular space, leaves the system: Pimelate; Trithionate; Folate.

Genes: SMc02437, SMc02754, SMa1120, SM_b20369, SM_b20370, SM_b21138, SMa2195, SMc03133, SMc01948, SMc01949, SMc02356, SMc02359, SMc02360, SM_b21652, SM_b20634, SM_b21653, SM_b21654, SMc04362, SMa0677, SM_b20266, SMc00964, SMc01823, SMc02345, SMa0675, SMa1163, SMc04167, SMc00962, SMc04454, SMc03891, SMa1086, SMa0621, SMa1087, SMa1209, SMa1198, SMa1009, SMc04263, SM_b20143, SMa1371, SMc02025, SMc04035, SMc02616, SM_b20995, SM_b21541, SMc01510, SM_b21429, SM_b21430, SMa1742, SMa1745, SMc02753, SMc01141, SMa2079, SMc03272, SM_b20658, SM_b21595, SM_b20633, SMc02871, SM_b20233, SM_b20419, SM_b20971, SM_b20325, SM_b21458, SM_b21459, SMc01980, SM_b21270, SMc00717, SMa0508, SMc03865, SM_b21135, SM_b21137, SMc03893, SMc03894, SMc00670, SMc00671, SM_b20232, SM_b20235, SMa2307, SMc02473, SMa1514, SMc03120, SMc02118, SMc02119, SMc02120, SMc02121, SMa1434, SMc02028, SMc03128, SMc03847, SMc02258, SMc02259, SMc02260, SMc00559, SMa0711, SMa1344, SMa2331, SMa2333, SM_b20538, SMc04136, SMc04137, SMc04147, SMc03827, SM_b21106, SM_b21149, SMc01979, SMc02472, SMc03158, SMc03159, SMc03157, SMc00799, SMc01235, SMa1115, SMc02587, SMc03198, SMc00051, SMc00055, SMc00057, SMa1365, SMa1649, SMa2085, SMc02417, SMc02142, SMc02143, SMc02144, SMc02146, SM_b20479, SM_b20281, SMa0803, SMa1754, SMc00771, SMc01608, SMc01653, SMa0394, SMc01632, SMc01965, SM_b20282, SMc01633, SMc02588, SM_b20317, SM_b20714, SM_b20352, SM_b20713, SM_b20856, SMc02031, SMc02033, SMc02338, SM_b20854, SM_b21376, SM_b21377, SMc02173, SM_b21261, SM_b21262, SM_b21263, SMc02423, SMc01869, SM_b20070, SM_b20260, SMc00476, SMa1814, SMc03987, SM_b20661, SMc03061, SMc03062, SMc03063, SM_b21130, SMc01607, SM_b21131, SM_b21132, SM_b21133, SM_b21527, SMc02346, SM_b20183, SM_b21550, SM_b20289, SMc00922, SM_b20718, SMc03813, SMa1370